Path2Models BMID000000141265: genome-scale metabolic model of Geobacillus sp. (strain Y412MC10)
Generated automatically from KEGG and MetaCyc with the SuBliMinaL Toolbox for the Path2Models project (PMID 24180668). The file also holds 1758 placeholder transport steps without genes, one for each metabolite, which are not listed.

The model has 1803 reactions, 3458 metabolites and 1728 genes. Metabolites by compartment: intracellular 1713, extracellular 1712, biomass 33.
The model assigns no subsystems; reactions are grouped by the KEGG pathway of their KEGG reaction, so a group may be only a fragment of its pathway. Arrows are two-way because the pipeline did not curate directions.

Subsystems (reactions, genes):
- Reactions with no subsystem: 637, 619
- Purine metabolism: 95, 111
- Pyrimidine metabolism: 77, 84
- Arginine and proline metabolism: 57, 78
- Glycolysis / Gluconeogenesis: 46, 79
- Fatty acid biosynthesis: 44, 20
- Amino sugar and nucleotide sugar metabolism: 43, 93
- Cysteine and methionine metabolism: 43, 59
- Pyruvate metabolism: 38, 62
- Porphyrin and chlorophyll metabolism: 35, 42
- Glycine, serine and threonine metabolism: 32, 69
- Alanine, aspartate and glutamate metabolism: 32, 52
- Starch and sucrose metabolism: 30, 54
- Galactose metabolism: 30, 41
- Phenylalanine, tyrosine and tryptophan biosynthesis: 29, 48
- Pentose phosphate pathway: 28, 55
- Fructose and mannose metabolism: 28, 42
- Folate biosynthesis: 28, 24
- One carbon pool by folate: 27, 26
- Aminoacyl-tRNA biosynthesis: 27, 69
- Methane metabolism: 26, 63
- Citrate cycle (TCA cycle): 25, 33
- Valine, leucine and isoleucine biosynthesis: 24, 28
- Carbon fixation in photosynthetic organisms: 23, 31
- Carbon fixation pathways in prokaryotes: 23, 49
- Pentose and glucuronate interconversions: 23, 36
- Valine, leucine and isoleucine degradation: 21, 24
- Glyoxylate and dicarboxylate metabolism: 21, 43
- Glycerophospholipid metabolism: 20, 33
- Pantothenate and CoA biosynthesis: 20, 35
- Propanoate metabolism: 18, 19
- Tyrosine metabolism: 18, 14
- Nitrogen metabolism: 18, 34
- Fatty acid degradation: 17, 14
- Nicotinate and nicotinamide metabolism: 17, 22
- Inositol phosphate metabolism: 16, 13
- Ubiquinone and other terpenoid-quinone biosynthesis: 16, 23
- Lysine biosynthesis: 16, 37
- Vitamin B6 metabolism: 16, 11
- Terpenoid backbone biosynthesis: 16, 24
- Peptidoglycan biosynthesis: 15, 37
- Butanoate metabolism: 14, 22
- Sulfur metabolism: 14, 18
- Glycerolipid metabolism: 14, 22
- Tryptophan metabolism: 13, 13
- Fatty acid elongation: 13, 3
- Histidine metabolism: 13, 26
- Selenocompound metabolism: 12, 22
- Thiamine metabolism: 12, 15
- Riboflavin metabolism: 12, 19
- Glutathione metabolism: 11, 18
- Phenylalanine metabolism: 11, 12
- Biotin metabolism: 11, 14
- beta-Alanine metabolism: 9, 10
- Streptomycin biosynthesis: 9, 21
- Aminobenzoate degradation: 9, 7
- Cyanoamino acid metabolism: 8, 16
- Biosynthesis of unsaturated fatty acids: 7, 14
- D-Glutamine and D-glutamate metabolism: 7, 19
- Chloroalkane and chloroalkene degradation: 7, 8
- Ascorbate and aldarate metabolism: 6, 9
- Benzoate degradation: 6, 11
- Lipoic acid metabolism: 6, 4
- Lysine degradation: 5, 6
- C5-Branched dibasic acid metabolism: 5, 8
- Bisphenol degradation: 5, 2
- Phosphonate and phosphinate metabolism: 5, 8
- Sphingolipid metabolism: 5, 8
- Taurine and hypotaurine metabolism: 4, 7
- Glucosinolate biosynthesis: 4, 5
- Xylene degradation: 4, 5
- Polyketide sugar unit biosynthesis: 4, 12
- Polycyclic aromatic hydrocarbon degradation: 4, 2
- Limonene and pinene degradation: 4, 4
- Biosynthesis of siderophore group nonribosomal peptides: 3, 6
- Isoquinoline alkaloid biosynthesis: 3, 3
- Dioxin degradation: 3, 7
- Styrene degradation: 3, 7
- Butirosin and neomycin biosynthesis: 3, 13
- Arachidonic acid metabolism: 3, 3
- alpha-Linolenic acid metabolism: 3, 2
- Retinol metabolism: 3, 5
- D-Arginine and D-ornithine metabolism: 3, 0
- Atrazine degradation: 2, 5
- Geraniol degradation: 2, 1
- Penicillin and cephalosporin biosynthesis: 2, 2
- Novobiocin biosynthesis: 2, 4
- Tropane, piperidine and pyridine alkaloid biosynthesis: 2, 2
- D-Alanine metabolism: 2, 6
- Naphthalene degradation: 2, 4
- Steroid biosynthesis: 2, 1
- Sesquiterpenoid and triterpenoid biosynthesis: 2, 1
- Glycosphingolipid biosynthesis - ganglio series: 2, 1
- Glycosaminoglycan degradation: 2, 1
- Caprolactam degradation: 1, 1
- Benzoxazinoid biosynthesis: 1, 2
- Biosynthesis of vancomycin group antibiotics: 1, 3
- Tetracycline biosynthesis: 1, 4
- Aflatoxin biosynthesis: 1, 4
- Chlorocyclohexane and chlorobenzene degradation: 1, 1
- Ethylbenzene degradation: 1, 2
- Carotenoid biosynthesis: 1, 1
- Biosynthesis of type II polyketide products: 1, 2
- Zeatin biosynthesis: 1, 1
- N-Glycan biosynthesis: 1, 1
- Phenylpropanoid biosynthesis: 1, 8
- Stilbenoid, diarylheptanoid and gingerol biosynthesis: 1, 1
- Biosynthesis of ansamycins: 1, 3
- Nitrotoluene degradation: 1, 2
- Steroid degradation: 1, 1
- Linoleic acid metabolism: 1, 1

Biomass reaction BIOMASS_REACTION: glycine + L-tyrosine zwitterion + L-aspartate(1-) + L-lysinium(1+) + L-threonine zwitterion + L-isoleucine zwitterion + L-leucine zwitterion + L-valine zwitterion + L-argininium(1+) + L-asparagine zwitterion + glutamate(1-) + L-glutamine zwitterion + L-proline + L-histidine zwitterion + L-alanine zwitterion + L-serine + L-cysteine zwitterion + L-methionine zwitterion + L-phenylalanine + L-tryptophan zwitterion + AMP + GMP(3-) + CMP + UMP(2-) + dAMP + dGMP(2-) + dCMP(2-) + dTMP + glycogen + ATP => ADP + phosphate + biomass